Pathway: Metabolic pathways - Brenneria goodwinii (part 5 of 9)
KEGG pathway bgj01100
Organism: Brenneria goodwinii (Prokaryotes > Bacteria > Enterobacteria > Brenneria)
Projected from a reference pathway through KEGG orthologs, so not all of it need apply to this organism.
Only part of this genome's gene assignments is listed here.

Cobalamin biosynthesis, anaerobic, uroporphyrinogen III => sirohydrochlorin => cobyrinate a,c-diamide (module M00924, partly present):
Step 13: Cobyrinate <=> Cob(II)yrinate a,c diamide. Cobyrinate + 2 L-Glutamine + 2 ATP + 2 H2O <=> Cob(II)yrinate a,c diamide + 2 L-Glutamate + 2 ADP + 2 Orthophosphate (R05815, EC 6.3.5.11). Catalysed by cobyrinic acid a,c-diamide synthase: AWC36_11455.

Reductive pentose phosphate cycle (Calvin cycle) (module M00165, partly present):
Step 1: CO2 + D-Ribulose 1,5-bisphosphate <=> 3-Phospho-D-glycerate. Reaction R00024.
Step 2: 3-Phospho-D-glycerate <=> 3-Phospho-D-glyceroyl phosphate. Reaction R01512 (AWC36_22045), as in step 7 of module M00001.
Step 3: 3-Phospho-D-glyceroyl phosphate <=> D-Glyceraldehyde 3-phosphate. Reaction R01061 (AWC36_02355, AWC36_08065), as in step 6 of module M00001.
Step 4: D-Glyceraldehyde 3-phosphate <=> Glycerone phosphate. Reaction R01015 (AWC36_17455, AWC36_21430), as in step 5 of module M00001.
Step 5: D-Glyceraldehyde 3-phosphate + Glycerone phosphate <=> D-Fructose 1,6-bisphosphate. Reaction R01068 (AWC36_22050, AWC36_02530), as in step 4 of module M00001.
Step 6: D-Fructose 1,6-bisphosphate <=> D-Fructose 6-phosphate. Reaction R00762 (AWC36_17435, AWC36_21965), as in step 8 of module M00003.
Step 7: D-Fructose 6-phosphate + D-Glyceraldehyde 3-phosphate <=> D-Erythrose 4-phosphate + D-Xylulose 5-phosphate. Reaction R01067 (AWC36_04125, AWC36_04130, AWC36_04305, AWC36_22020), as in step 8 of module M00004.
Step 8: D-Erythrose 4-phosphate + Glycerone phosphate <=> Sedoheptulose 1,7-bisphosphate. Sedoheptulose 1,7-bisphosphate <=> Glycerone phosphate + D-Erythrose 4-phosphate (R01829, EC 4.1.2.13). Catalysed by fructose-bisphosphate aldolase, class II: AWC36_22050; fructose-bisphosphate aldolase, class I: AWC36_02530.
Step 9: From the product of step 7: D-Erythrose 4-phosphate + D-Fructose 6-phosphate <=> Sedoheptulose 7-phosphate + D-Glyceraldehyde 3-phosphate. Reaction R08575 (AWC36_04300, AWC36_22385), as in step 7 of module M00004.
Step 10: From the product of step 8: Sedoheptulose 1,7-bisphosphate <=> Sedoheptulose 7-phosphate. Reaction R01845.
Step 11: Sedoheptulose 7-phosphate + D-Glyceraldehyde 3-phosphate <=> D-Ribose 5-phosphate + D-Xylulose 5-phosphate. Reaction R01641 (AWC36_04125, AWC36_04130, AWC36_04305, AWC36_22020), as in step 6 of module M00004.
Step 12: D-Ribose 5-phosphate <=> D-Ribulose 5-phosphate. Reaction R01056 (AWC36_22305, AWC36_04295), as in step 5 of module M00004.
Step 13: From the product of step 11: D-Xylulose 5-phosphate <=> D-Ribulose 5-phosphate. Reaction R01529 (AWC36_20775), as in step 4 of module M00004.
Step 14: D-Ribulose 5-phosphate <=> D-Ribulose 1,5-bisphosphate. ATP + D-Ribulose 5-phosphate <=> ADP + D-Ribulose 1,5-bisphosphate (R01523, EC 2.7.1.19). Catalysed by phosphoribulokinase: AWC36_20870.

Reductive citrate cycle (Arnon-Buchanan cycle) (module M00173, partly present):
Step 1: Acetyl-CoA <=> Pyruvate. Reaction R01196 (porA, AWC36_11225, AWC36_11235, AWC36_11240, AWC36_14555), as in the alternative to steps 1-3 of module M00307. Alternatively: Reaction R10866 (AWC36_14555), as in the alternative to steps 1-3 of module M00307.
Step 2: Pyruvate <=> Phosphoenolpyruvate. ATP + Pyruvate + H2O <=> AMP + Phosphoenolpyruvate + Orthophosphate (R00199, EC 2.7.9.2). Catalysed by pyruvate, water dikinase: AWC36_05725.
Step 3: Phosphoenolpyruvate <=> Oxaloacetate. Orthophosphate + Oxaloacetate <=> H2O + Phosphoenolpyruvate + CO2 (R00345, EC 4.1.1.31). Catalysed by phosphoenolpyruvate carboxylase: AWC36_19730.
Step 4: Oxaloacetate <=> (S)-Malate. Reaction R00342 (AWC36_15500), as in step 10 of module M00009.
Step 5: (S)-Malate <=> Fumarate. Reaction R01082 (AWC36_14095, AWC36_18665, fumC), as in step 9 of module M00009.
Step 6: Fumarate <=> Succinate. Reaction R02164 (sdhA, sdhB, AWC36_11930, sdhD, AWC36_21315, AWC36_22640, AWC36_21310, AWC36_22655, AWC36_21305, AWC36_22650, AWC36_21300, AWC36_22645), as in step 8 of module M00009.
Step 7: Succinate <=> Succinyl-CoA. Reaction R00405 (AWC36_11895, sucC), as in step 7 of module M00009.
Step 8: Succinyl-CoA <=> 2-Oxoglutarate. Reaction R01197.
Step 9: 2-Oxoglutarate <=> Isocitrate. Reaction R00267 (AWC36_08460), as in step 3 of module M00009.
Step 10: Isocitrate <=> cis-Aconitate. Reaction R01900 (AWC36_06565, AWC36_23005), as in step 2 of module M00009.
Step 11: cis-Aconitate <=> Citrate. Reaction R01325 (AWC36_06565, AWC36_23005), as in step 2 of module M00009.
Step 12: Citrate <=> (3S)-Citryl-CoA. Reaction R01322.
Step 13: (3S)-Citryl-CoA <=> Oxaloacetate + Acetyl-CoA. Reaction R00354.

Dicarboxylate-hydroxybutyrate cycle (module M00374, partly present):
Step 1: Acetyl-CoA <=> Pyruvate. Reaction R01196 (porA, AWC36_11225, AWC36_11235, AWC36_11240, AWC36_14555), as in the alternative to steps 1-3 of module M00307.
Step 2: Pyruvate <=> Phosphoenolpyruvate. Reaction R00199 (AWC36_05725), as in step 2 of module M00173.
Step 3: Phosphoenolpyruvate <=> Oxaloacetate. Reaction R00345 (AWC36_19730), as in step 3 of module M00173.
Step 4: Oxaloacetate <=> (S)-Malate. Reaction R00342 (AWC36_15500), as in step 10 of module M00009.
Step 5: (S)-Malate <=> Fumarate. Reaction R01082 (AWC36_14095, AWC36_18665, fumC), as in step 9 of module M00009.
Step 6: Fumarate <=> Succinate. Reaction R02164 (sdhA, sdhB, AWC36_11930, sdhD, AWC36_21315, AWC36_22640, AWC36_21310, AWC36_22655, AWC36_21305, AWC36_22650, AWC36_21300, AWC36_22645), as in step 8 of module M00009.
Step 7: Succinate <=> Succinyl-CoA. Reaction R00405 (AWC36_11895, sucC), as in step 7 of module M00009.
Step 8: Succinyl-CoA <=> Succinate semialdehyde. Succinyl-CoA + NADPH + H+ <=> Succinate semialdehyde + NADP+ + CoA (R09280, EC 1.2.1.76). Catalysed by succinate-semialdehyde dehydrogenase: AWC36_10870.
Step 9: Succinate semialdehyde <=> 4-Hydroxybutanoic acid. Reaction R09281.
Step 10: 4-Hydroxybutanoic acid <=> 4-Hydroxybutyryl-CoA. Reaction R09279.
Step 11: 4-Hydroxybutyryl-CoA <=> Crotonoyl-CoA. 4-Hydroxybutyryl-CoA <=> Crotonoyl-CoA + H2O (R10782, EC 4.2.1.120). Catalysed by 4-hydroxybutyryl-CoA dehydratase / vinylacetyl-CoA-Delta-isomerase: AWC36_04165.
Step 12: Crotonoyl-CoA <=> (S)-3-Hydroxybutanoyl-CoA. Reaction R03026.
Step 13: (S)-3-Hydroxybutanoyl-CoA <=> Acetoacetyl-CoA. Reaction R01975.
Step 14: Acetoacetyl-CoA <=> Acetyl-CoA. 2 Acetyl-CoA <=> CoA + Acetoacetyl-CoA (R00238, EC 2.3.1.16, 2.3.1.9). Catalysed by acetyl-CoA C-acetyltransferase: AWC36_04205, AWC36_10205, AWC36_12585; acetyl-CoA acyltransferase: AWC36_10230.

Menaquinone biosynthesis, chorismate (+ polyprenyl-PP) => menaquinol (module M00116, partly present):
Step 1: Chorismate <=> Isochorismate (R01717, EC 5.4.4.2). Catalysed by isochorismate synthase: AWC36_06055, AWC36_16095; menaquinone-specific isochorismate synthase: AWC36_12495.
Step 2: Isochorismate <=> 2-Succinyl-5-enolpyruvyl-6-hydroxy-3-cyclohexene-1-carboxylate. Isochorismate + 2-Oxoglutarate <=> 2-Succinyl-5-enolpyruvyl-6-hydroxy-3-cyclohexene-1-carboxylate + CO2 (R08165, EC 2.2.1.9). Catalysed by 2-succinyl-5-enolpyruvyl-6-hydroxy-3-cyclohexene-1-carboxylate synthase: AWC36_12490.
Step 3: 2-Succinyl-5-enolpyruvyl-6-hydroxy-3-cyclohexene-1-carboxylate <=> (1R,6R)-6-Hydroxy-2-succinylcyclohexa-2,4-diene-1-carboxylate. Reaction R08166.
Step 4: (1R,6R)-6-Hydroxy-2-succinylcyclohexa-2,4-diene-1-carboxylate <=> 2-Succinylbenzoate. 2-Succinylbenzoate + H2O <=> (1R,6R)-6-Hydroxy-2-succinylcyclohexa-2,4-diene-1-carboxylate (R04031, EC 4.2.1.113). Catalysed by o-succinylbenzoate synthase: AWC36_07225, AWC36_12475.
Step 5: 2-Succinylbenzoate <=> 2-Succinylbenzoyl-CoA. ATP + 2-Succinylbenzoate + CoA <=> AMP + Diphosphate + 2-Succinylbenzoyl-CoA (R04030, EC 6.2.1.26). Catalysed by o-succinylbenzoate---CoA ligase: AWC36_12470.
Step 6: 2-Succinylbenzoyl-CoA <=> 1,4-Dihydroxy-2-naphthoyl-CoA. 2-Succinylbenzoyl-CoA <=> 1,4-Dihydroxy-2-naphthoyl-CoA + H2O (R07263, EC 4.1.3.36). Catalysed by naphthoate synthase: AWC36_12480.
Step 7: 1,4-Dihydroxy-2-naphthoyl-CoA <=> 1,4-Dihydroxy-2-naphthoate. 1,4-Dihydroxy-2-naphthoyl-CoA + H2O <=> 1,4-Dihydroxy-2-naphthoate + CoA (R07262, EC 3.1.2.28). Catalysed by 1,4-dihydroxy-2-naphthoyl-CoA hydrolase: AWC36_05750.
Step 8: 1,4-Dihydroxy-2-naphthoate + all-trans-Polyprenyl diphosphate <=> Demethylmenaquinol. all-trans-Polyprenyl diphosphate + 1,4-Dihydroxy-2-naphthoate <=> Demethylmenaquinol + Diphosphate + CO2 (R10757, EC 2.5.1.74). Catalysed by 1,4-dihydroxy-2-naphthoate polyprenyltransferase: AWC36_17400.
Step 9: Demethylmenaquinol <=> Menaquinol. Demethylmenaquinol + S-Adenosyl-L-methionine <=> Menaquinol + S-Adenosyl-L-homocysteine (R09736, EC 2.1.1.163). Catalysed by demethylmenaquinone methyltransferase / 2-methoxy-6-polyprenyl-1,4-benzoquinol methylase: ubiE (AWC36_19755).

Cobalamin biosynthesis, aerobic, uroporphyrinogen III => precorrin 2 => cobyrinate a,c-diamide (module M00925, partly present):
Step 1: Uroporphyrinogen III <=> Precorrin 2. Reaction R03194 (AWC36_00720, cysG, AWC36_20150), as in step 6 of module M00846.
Step 2: Precorrin 2 <=> Precorrin 3A. S-Adenosyl-L-methionine + Precorrin 2 <=> S-Adenosyl-L-homocysteine + Precorrin 3A + H+ (R03948, EC 2.1.1.130). Catalysed by precorrin-2/cobalt-factor-2 C20-methyltransferase: AWC36_11400.
Step 3: Precorrin 3A <=> Precorrin 3B. Reaction R05217.
Step 4: Precorrin 3B <=> Precorrin 4. S-Adenosyl-L-methionine + Precorrin 3B <=> S-Adenosyl-L-homocysteine + Precorrin 4 (R05180, EC 2.1.1.131). Catalysed by precorrin-3B C17-methyltransferase / cobalt-factor III methyltransferase: cbiH.
Step 5: Precorrin 4 <=> Precorrin 5. S-Adenosyl-L-methionine + Precorrin 4 <=> S-Adenosyl-L-homocysteine + Precorrin 5 (R05181, EC 2.1.1.133). Catalysed by precorrin-4/cobalt-precorrin-4 C11-methyltransferase: cbiF.
Step 6: Precorrin 5 <=> Precorrin 6X. Reaction R05219.
Step 7: Precorrin 6X <=> Precorrin 6Y. Precorrin 6Y + NADP+ <=> Precorrin 6X + NADPH + H+ (R05150, EC 1.3.1.54). Catalysed by precorrin-6A/cobalt-precorrin-6A reductase: AWC36_11410.
Step 8: Precorrin 6Y <=> Precorrin 8X. Reaction R05149.
Step 9: Precorrin 8X <=> Hydrogenobyrinate (R05177, EC 5.4.99.61). Catalysed by precorrin-8X/cobalt-precorrin-8 methylmutase: cbiC.
Step 10: Hydrogenobyrinate <=> Hydrogenobyrinate a,c diamide. Hydrogenobyrinate + 2 L-Glutamine + 2 ATP + 2 H2O <=> Hydrogenobyrinate a,c diamide + 2 Orthophosphate + 2 L-Glutamate + 2 ADP (R05224, EC 6.3.5.9). Catalysed by cobyrinic acid a,c-diamide synthase: AWC36_11455.
Step 11: Hydrogenobyrinate a,c diamide <=> Cob(II)yrinate a,c diamide. Hydrogenobyrinate a,c diamide + Cobalt ion + ATP + H2O <=> Cob(II)yrinate a,c diamide + Orthophosphate + ADP + H+ (R05227, EC 6.6.1.2). Catalysed by cobaltochelatase CobN: AWC36_06470.

De novo pyrimidine biosynthesis, glutamine (+ PRPP) => UMP (module M00051, partly present):
Step 1: L-Glutamine <=> Carbamoyl phosphate. 2 ATP + L-Glutamine + HCO3- + H2O <=> 2 ADP + Orthophosphate + L-Glutamate + Carbamoyl phosphate (R00575, EC 6.3.5.5). Catalysed by carbamoyl-phosphate synthase large subunit: carB (AWC36_22460); carbamoyl-phosphate synthase small subunit: AWC36_22455.
Step 2: Carbamoyl phosphate <=> N-Carbamoyl-L-aspartate. Carbamoyl phosphate + L-Aspartate <=> Orthophosphate + N-Carbamoyl-L-aspartate (R01397, EC 2.1.3.2). Catalysed by aspartate carbamoyltransferase catalytic subunit: AWC36_16235.
Step 3: N-Carbamoyl-L-aspartate <=> (S)-Dihydroorotate. (S)-Dihydroorotate + H2O <=> N-Carbamoyl-L-aspartate (R01993, EC 3.5.2.3). Catalysed by dihydroorotase: AWC36_05445, AWC36_17025.
Step 4: (S)-Dihydroorotate <=> Orotate. (S)-Dihydroorotate + Quinone <=> Orotate + Hydroquinone (R01868, EC 1.3.5.2). Catalysed by dihydroorotate dehydrogenase: AWC36_08980.
Step 5: Orotate + 5-Phospho-alpha-D-ribose 1-diphosphate <=> Orotidine 5'-phosphate. Orotidine 5'-phosphate + Diphosphate <=> Orotate + 5-Phospho-alpha-D-ribose 1-diphosphate (R01870, EC 2.4.2.10). Catalysed by orotate phosphoribosyltransferase: pyrE (AWC36_19540).
Step 6: Orotidine 5'-phosphate <=> UMP. Orotidine 5'-phosphate <=> UMP + CO2 (R00965, EC 4.1.1.23). Catalysed by orotidine-5'-phosphate decarboxylase: AWC36_06595.

Ubiquinone biosynthesis, prokaryotes, chorismate (+ polyprenyl-PP) => ubiquinol (module M00117, partly present):
Step 1: Chorismate <=> 4-Hydroxybenzoate. 4-Hydroxybenzoate + Pyruvate <=> Chorismate (R01302, EC 4.1.3.40). Catalysed by chorismate lyase: AWC36_15710.
Step 2: 4-Hydroxybenzoate + all-trans-Polyprenyl diphosphate <=> 4-Hydroxy-3-polyprenylbenzoate. all-trans-Polyprenyl diphosphate + 4-Hydroxybenzoate <=> 4-Hydroxy-3-polyprenylbenzoate + Diphosphate (R05000, EC 2.5.1.39). Catalysed by 4-hydroxybenzoate polyprenyltransferase: ubiA (AWC36_15705).
Step 3: 4-Hydroxy-3-polyprenylbenzoate <=> 2-Polyprenylphenol. 2-Polyprenylphenol + CO2 <=> 4-Hydroxy-3-polyprenylbenzoate (R04985, EC 4.1.1.98). Catalysed by 4-hydroxy-3-polyprenylbenzoate decarboxylase: AWC36_19795; flavin prenyltransferase: AWC36_03070, AWC36_14205.
Step 4: 2-Polyprenylphenol <=> 2-Polyprenyl-6-hydroxyphenol. 2-Polyprenylphenol + NADPH + H+ + Oxygen <=> 2-Polyprenyl-6-hydroxyphenol + NADP+ + H2O (R08768, EC 1.14.13.240). Catalysed by 2-polyprenylphenol 6-hydroxylase: AWC36_16085.
Step 5: 2-Polyprenyl-6-hydroxyphenol <=> 2-Polyprenyl-6-methoxyphenol. Reaction R08769.
Step 6: 2-Polyprenyl-6-methoxyphenol <=> 2-Methoxy-6-all-trans-polyprenyl-1,4-benzoquinol. Reaction R12658.
Step 7: 2-Methoxy-6-all-trans-polyprenyl-1,4-benzoquinol <=> 5-Methoxy-2-methyl-3-(all-trans-polyprenyl)benzene-1,4-diol. S-Adenosyl-L-methionine + 2-Methoxy-6-all-trans-polyprenyl-1,4-benzoquinol <=> S-Adenosyl-L-homocysteine + 5-Methoxy-2-methyl-3-(all-trans-polyprenyl)benzene-1,4-diol (R09737, EC 2.1.1.201). Catalysed by demethylmenaquinone methyltransferase / 2-methoxy-6-polyprenyl-1,4-benzoquinol methylase: ubiE.
Step 8: 5-Methoxy-2-methyl-3-(all-trans-polyprenyl)benzene-1,4-diol <=> 3-Demethylubiquinol. 5-Methoxy-2-methyl-3-(all-trans-polyprenyl)benzene-1,4-diol + Reduced acceptor + Oxygen <=> 3-Demethylubiquinol + Acceptor + H2O (R12067, EC 1.14.99.60). Catalysed by 3-demethoxyubiquinol 3-hydroxylase: ubiF (AWC36_12110).
Step 9: 3-Demethylubiquinol <=> Ubiquinol. Reaction R12657.

Cysteine biosynthesis, methionine => cysteine (module M00609, partly present):
Step 1: L-Methionine <=> S-Adenosyl-L-methionine. Reaction R00177 (AWC36_22000), as in step 1 of module M00034.
Step 2: S-Adenosyl-L-methionine <=> S-Adenosyl-L-homocysteine. Reaction R10404.
Step 3: S-Adenosyl-L-homocysteine <=> S-Ribosyl-L-homocysteine. S-Adenosyl-L-homocysteine + H2O <=> S-Ribosyl-L-homocysteine + Adenine (R00194, EC 3.2.2.9). Catalysed by adenosylhomocysteine nucleosidase: AWC36_01735.
Step 4: S-Ribosyl-L-homocysteine <=> L-Homocysteine. S-Ribosyl-L-homocysteine <=> (S)-4,5-Dihydroxypentane-2,3-dione + L-Homocysteine (R01291, EC 4.4.1.21). Catalysed by S-ribosylhomocysteine lyase: AWC36_01400, AWC36_20645.
Step 5: L-Homocysteine <=> L-Cystathionine. Reaction R10305.
Step 6: L-Cystathionine <=> L-Cysteine. Reaction R01001 (AWC36_03480), as in step 2 of module M00338.

Adenine ribonucleotide degradation, AMP => Urate (module M00958, partly present):
Step 1: AMP <=> IMP. Reaction R00181.
Step 2: IMP <=> Inosine. IMP + H2O <=> Inosine + Orthophosphate (R01126, EC 3.1.3.5). Catalysed by 5'-nucleotidase / UDP-sugar diphosphatase: ushA (AWC36_12700).
Step 3: From the substrate of step 1: AMP <=> Adenosine. AMP + H2O <=> Adenosine + Orthophosphate (R00183, EC 3.1.3.5). Catalysed by 5'-nucleotidase / UDP-sugar diphosphatase: ushA.
Step 4: Adenosine <=> Inosine. Adenosine + H2O <=> Inosine + Ammonia (R01560, EC 3.5.4.4). Catalysed by adenosine deaminase: AWC36_07685; purine-nucleoside/S-methyl-5'-thioadenosine phosphorylase / adenosine deaminase: AWC36_01475.
Step 5: Inosine <=> Hypoxanthine. Inosine + Orthophosphate <=> Hypoxanthine + alpha-D-Ribose 1-phosphate (R01863, EC 2.4.2.1). Catalysed by purine-nucleoside phosphorylase: deoD (AWC36_15225); purine-nucleoside/S-methyl-5'-thioadenosine phosphorylase / adenosine deaminase: AWC36_01475; purine/pyrimidine-nucleoside phosphorylase: AWC36_13125.
Step 6: Hypoxanthine <=> Xanthine. Reaction R01768 or R01769.
Step 7: Xanthine <=> Urate. Reaction R02103 or R02107.

GABA (gamma-Aminobutyrate) shunt (module M00027, partly present):
Step 1: L-Glutamate <=> 4-Aminobutanoate. Reaction R00261.
Step 2: 4-Aminobutanoate <=> Succinate semialdehyde. 4-Aminobutanoate + 2-Oxoglutarate <=> Succinate semialdehyde + L-Glutamate (R01648, EC 2.6.1.19). Catalysed by 4-aminobutyrate aminotransferase: AWC36_07135.
Step 3: Succinate semialdehyde <=> Succinate. Succinate semialdehyde + NAD+ + H2O <=> Succinate + NADH + H+ (R00713, EC 1.2.1.16). Catalysed by succinate-semialdehyde dehydrogenase / glutarate-semialdehyde dehydrogenase: gabD (AWC36_07140), AWC36_08445. Alternatively: Succinate semialdehyde + NADP+ + H2O <=> Succinate + NADPH + H+ (R00714, EC 1.2.1.16, 1.2.1.79). Catalysed by succinate-semialdehyde dehydrogenase / glutarate-semialdehyde dehydrogenase: gabD, AWC36_08445.

C1-unit interconversion, prokaryotes (module M00140, partly present):
Step 1: Tetrahydrofolate <=> 5,10-Methylenetetrahydrofolate. 5,10-Methylenetetrahydrofolate + Glycine + H2O <=> Tetrahydrofolate + L-Serine (R00945, EC 2.1.2.1). Catalysed by glycine hydroxymethyltransferase: AWC36_02055, AWC36_11210.
Step 2: 5,10-Methylenetetrahydrofolate <=> 5,10-Methenyltetrahydrofolate. 5,10-Methylenetetrahydrofolate + NADP+ <=> 5,10-Methenyltetrahydrofolate + NADPH (R01220, EC 1.5.1.5). Catalysed by methylenetetrahydrofolate dehydrogenase (NADP+) / methenyltetrahydrofolate cyclohydrolase: AWC36_02760.
Step 3: 5,10-Methenyltetrahydrofolate <=> 10-Formyltetrahydrofolate. 5,10-Methenyltetrahydrofolate + H2O <=> 10-Formyltetrahydrofolate + H+ (R01655, EC 3.5.4.9). Catalysed by methylenetetrahydrofolate dehydrogenase (NADP+) / methenyltetrahydrofolate cyclohydrolase: AWC36_02760.
Step 4: 10-Formyltetrahydrofolate <=> Tetrahydrofolate. Reaction R00943.

Isoleucine biosynthesis, pyruvate => 2-oxobutanoate (module M00535, partly present):
Step 1: Pyruvate <=> (R)-2-Methylmalate. Reaction R07399.
Step 2: (R)-2-Methylmalate <=> 2-Methylmaleate. (R)-2-Methylmalate <=> 2-Methylmaleate + H2O (R03896, EC 4.2.1.35). Catalysed by 3-isopropylmalate/(R)-2-methylmalate dehydratase large subunit: AWC36_21450, AWC36_22725; 3-isopropylmalate/(R)-2-methylmalate dehydratase small subunit: AWC36_21460, leuD.
Step 3: 2-Methylmaleate <=> D-erythro-3-Methylmalate. 2-Methylmaleate + H2O <=> D-erythro-3-Methylmalate (R03898, EC 4.2.1.35). Catalysed by 3-isopropylmalate/(R)-2-methylmalate dehydratase large subunit: AWC36_21450, AWC36_22725; 3-isopropylmalate/(R)-2-methylmalate dehydratase small subunit: AWC36_21460, leuD.
Step 4: D-erythro-3-Methylmalate <=> 2-Oxobutanoate. 2-Oxobutanoate + CO2 + NADH + H+ <=> D-erythro-3-Methylmalate + NAD+ (R00994, EC 1.1.1.85). Catalysed by 3-isopropylmalate dehydrogenase: AWC36_21470, AWC36_22730.

Assimilatory nitrate reduction, nitrate => ammonia (module M00531, partly present):
Step 1: Nitrate <=> Nitrite. Reaction R00791 or R00794 or R00796 or R00798.
Step 2: Nitrite <=> Ammonia. Ammonia + 3 NAD+ + 2 H2O <=> Nitrite + 3 NADH + 3 H+ (R00787, EC 1.7.1.4). Catalysed by nitrite reductase [NAD(P)H]: AWC36_07815. Alternatively: Ammonia + 3 NADP+ + 2 H2O <=> Nitrite + 3 NADPH + 3 H+ (R00789, EC 1.7.1.4). Catalysed by nitrite reductase [NAD(P)H]: AWC36_07815.

Guanine ribonucleotide degradation, GMP => Urate (module M00959, partly present):
Step 1: GMP <=> Guanosine. GMP + H2O <=> Guanosine + Orthophosphate (R01227, EC 3.1.3.5). Catalysed by 5'-nucleotidase / UDP-sugar diphosphatase: ushA.
Step 2: Guanosine <=> Guanine. Guanosine + Orthophosphate <=> Guanine + alpha-D-Ribose 1-phosphate (R02147, EC 2.4.2.1). Catalysed by purine-nucleoside phosphorylase: deoD; purine-nucleoside/S-methyl-5'-thioadenosine phosphorylase / adenosine deaminase: AWC36_01475; purine/pyrimidine-nucleoside phosphorylase: AWC36_13125.
Step 3: Guanine <=> Xanthine. Reaction R01676.
Step 4: Xanthine <=> Urate. Reaction R02103 or R02107.

GDP-DDmanHep biosynthesis, sedoheptulose-7P => GDP-DDmanHep (module M01028, partly present):
Step 1: Sedoheptulose 7-phosphate <=> D-glycero-alpha-D-manno-Heptose 7-phosphate (R09769, EC 5.3.1.28). Catalysed by D-sedoheptulose 7-phosphate isomerase: gmhA.
Step 2: D-glycero-alpha-D-manno-Heptose 7-phosphate <=> D-glycero-alpha-D-manno-Heptose 1,7-bisphosphate. Reaction R09770.
Step 3: D-glycero-alpha-D-manno-Heptose 1,7-bisphosphate <=> D-glycero-alpha-D-manno-Heptose 1-phosphate. D-glycero-alpha-D-manno-Heptose 1,7-bisphosphate + H2O <=> D-glycero-alpha-D-manno-Heptose 1-phosphate + Orthophosphate (R09771, EC 3.1.3.83). Catalysed by D-glycero-D-manno-heptose 1,7-bisphosphate phosphatase: AWC36_00810.
Step 4: D-glycero-alpha-D-manno-Heptose 1-phosphate <=> GDP-D-glycero-alpha-D-manno-heptose. Reaction R09772.

Further reactions:
  3-Oxopalmitoyl-CoA <=> Tetradecanoyl-CoA + Acetyl-CoA. Tetradecanoyl-CoA + Acetyl-CoA <=> CoA + 3-Oxopalmitoyl-CoA (R03991, EC 2.3.1.16). Catalysed by acetyl-CoA acyltransferase: AWC36_10230.
  3-Oxotetradecanoyl-CoA <=> Lauroyl-CoA + Acetyl-CoA. Lauroyl-CoA + Acetyl-CoA <=> CoA + 3-Oxotetradecanoyl-CoA (R03858, EC 2.3.1.16). Catalysed by acetyl-CoA acyltransferase: AWC36_10230.
  3-Oxododecanoyl-CoA <=> Decanoyl-CoA + Acetyl-CoA. Decanoyl-CoA + Acetyl-CoA <=> CoA + 3-Oxododecanoyl-CoA (R04742, EC 2.3.1.16). Catalysed by acetyl-CoA acyltransferase: AWC36_10230.
  3-Oxodecanoyl-CoA <=> Octanoyl-CoA + Acetyl-CoA. Octanoyl-CoA + Acetyl-CoA <=> CoA + 3-Oxodecanoyl-CoA (R03778, EC 2.3.1.16). Catalysed by acetyl-CoA acyltransferase: AWC36_10230.
  3-Oxooctanoyl-CoA <=> Hexanoyl-CoA + Acetyl-CoA. Hexanoyl-CoA + Acetyl-CoA <=> CoA + 3-Oxooctanoyl-CoA (R04747, EC 2.3.1.16). Catalysed by acetyl-CoA acyltransferase: AWC36_10230.
  3-Oxohexanoyl-CoA <=> Butanoyl-CoA + Acetyl-CoA. Acetyl-CoA + Butanoyl-CoA <=> CoA + 3-Oxohexanoyl-CoA (R01177, EC 2.3.1.16, 2.3.1.9). Catalysed by acetyl-CoA C-acetyltransferase: AWC36_04205, AWC36_10205, AWC36_12585; acetyl-CoA acyltransferase: AWC36_10230.
  3-Oxopropanoate <=> 3-Hydroxypropanoate. 3-Hydroxypropanoate + NADP+ <=> 3-Oxopropanoate + NADPH + H+ (R09289, EC 1.1.1.-). Catalysed by 3-hydroxy acid dehydrogenase / malonic semialdehyde reductase: AWC36_07615.
  Propenoyl-CoA <=> Propanoyl-CoA. Propanoyl-CoA + NADP+ <=> Propenoyl-CoA + NADPH + H+ (R00919, EC 1.3.1.-). Catalysed by acrylyl-CoA reductase (NADPH): AWC36_11055.
  2-Hydroxymuconate <=> gamma-Oxalocrotonate (R03966, EC 5.3.2.6). Catalysed by 4-oxalocrotonate tautomerase: AWC36_14365, AWC36_17770.
  Acetaldehyde <=> Acetyl-CoA. Acetaldehyde + CoA + NAD+ <=> Acetyl-CoA + NADH + H+ (R00228, EC 1.2.1.10). Catalysed by aldehyde dehydrogenase: AWC36_10285; acetaldehyde dehydrogenase / alcohol dehydrogenase: AWC36_07965, AWC36_22665.
  2-Hydroxy-5-methyl-cis,cis-muconate <=> 2-Oxo-5-methyl-cis-muconate (R05389, EC 5.3.2.6). Catalysed by 4-oxalocrotonate tautomerase: AWC36_14365, AWC36_17770.
  3-Oxo-OPC8-CoA <=> OPC6-CoA. OPC6-CoA + Acetyl-CoA <=> CoA + 3-Oxo-OPC8-CoA (R07891, EC 2.3.1.16). Catalysed by acetyl-CoA acyltransferase: AWC36_10230.
  3-Oxo-OPC6-CoA <=> OPC4-CoA. OPC4-CoA + Acetyl-CoA <=> CoA + 3-Oxo-OPC6-CoA (R07895, EC 2.3.1.16). Catalysed by acetyl-CoA acyltransferase: AWC36_10230.
  3-Oxo-OPC4-CoA <=> (+)-7-Isojasmonic acid CoA. (+)-7-Isojasmonic acid CoA + Acetyl-CoA <=> CoA + 3-Oxo-OPC4-CoA (R07899, EC 2.3.1.16). Catalysed by acetyl-CoA acyltransferase: AWC36_10230.
  2-Oxoglutarate + Acetyl-CoA <=> (R)-2-Hydroxybutane-1,2,4-tricarboxylate. Acetyl-CoA + H2O + 2-Oxoglutarate <=> (R)-2-Hydroxybutane-1,2,4-tricarboxylate + CoA (R00271, EC 2.3.3.14). Catalysed by homocitrate synthase NifV: AWC36_07340, AWC36_21445.
  2-Oxoglutarate <=> L-Glutamate. L-Glutamate + NADP+ + H2O <=> 2-Oxoglutarate + Ammonia + NADPH + H+ (R00248, EC 1.4.1.13). Catalysed by glutamate synthase (NADPH) large chain: gltB (AWC36_16695); glutamate synthase (NADPH) small chain: AWC36_16700.
  trans-Anhydromevalonate 5-phosphate <=> Isopentenyl phosphate. trans-Anhydromevalonate 5-phosphate <=> Isopentenyl phosphate + CO2 (R12895, EC 4.1.1.126). Catalysed by flavin prenyltransferase: AWC36_03070, AWC36_14205.
  5-Oxopentanoate <=> Glutarate. 5-Oxopentanoate + NAD+ + H2O <=> Glutarate + NADH + H+ (R02401, EC 1.2.1.20). Catalysed by succinate-semialdehyde dehydrogenase / glutarate-semialdehyde dehydrogenase: gabD, AWC36_08445.
  L-Lysine <=> D-Lysine (R00460, EC 5.1.1.10). Catalysed by amino-acid racemase: AWC36_12295.
  Delta1-Piperideine-2-carboxylate <=> L-Pipecolate. L-Pipecolate + NADP+ <=> Delta1-Piperideine-2-carboxylate + NADPH + H+ (R02203, EC 1.5.1.1). Catalysed by 1-piperideine-2-carboxylate/1-pyrroline-2-carboxylate reductase [NAD(P)H]: AWC36_18660.
  L-2-Aminoadipate <=> 2-Oxoadipate. L-2-Aminoadipate + 2-Oxoglutarate <=> 2-Oxoadipate + L-Glutamate (R01939, EC 2.6.1.39). Catalysed by 2-aminoadipate transaminase: AWC36_06955.
  Hydroxypyruvate <=> D-Glycerate. D-Glycerate + NAD+ <=> Hydroxypyruvate + NADH + H+ (R01388, EC 1.1.1.81). Catalysed by glyoxylate/hydroxypyruvate/2-ketogluconate reductase: AWC36_10255, AWC36_19160.
  D-Glycerate <=> 2-Phospho-D-glycerate. D-Glycerate + ATP <=> 2-Phospho-D-glycerate + ADP (R08572, EC 2.7.1.165). Catalysed by glycerate 2-kinase: AWC36_00600.
  2-Phosphoglycolate <=> Glycolate. 2-Phosphoglycolate + H2O <=> Glycolate + Orthophosphate (R01334, EC 3.1.3.18). Catalysed by phosphoglycolate phosphatase: AWC36_20780.
  Glyoxylate + L-Glutamate <=> 2-Oxoglutarate + Glycine. Glycine + 2-Oxoglutarate <=> Glyoxylate + L-Glutamate (R00372, EC 2.6.1.-). Catalysed by 2-aminoadipate transaminase: AWC36_06955.
  Glyoxylate <=> Glycine. L-Alanine + Glyoxylate <=> Pyruvate + Glycine (R00369, EC 2.6.1.-). Catalysed by 2-aminoadipate transaminase: AWC36_06955.
  Hydroxypyruvate <=> D-Glycerate. D-Glycerate + NADP+ <=> Hydroxypyruvate + NADPH + H+ (R01392, EC 1.1.1.79, 1.1.1.81). Catalysed by glyoxylate/hydroxypyruvate/2-ketogluconate reductase: AWC36_10255, AWC36_19160.
  Uridine <=> alpha-D-Ribose 1-phosphate. Uridine + Orthophosphate <=> Uracil + alpha-D-Ribose 1-phosphate (R01876, EC 2.4.2.2, 2.4.2.3). Catalysed by uridine phosphorylase: AWC36_19720; purine/pyrimidine-nucleoside phosphorylase: AWC36_13125.
  D-Xylulose <=> D-Xylulose 5-phosphate. ATP + D-Xylulose <=> ADP + D-Xylulose 5-phosphate (R01639, EC 2.7.1.17). Catalysed by xylulokinase: AWC36_19275.
  2-Hydroxy-6-ketononatrienedioate <=> 2-Hydroxy-2,4-pentadienoate. 2-Hydroxy-6-ketononatrienedioate + H2O <=> 2-Hydroxy-2,4-pentadienoate + Fumarate (R06789, EC 3.7.1.14). Catalysed by 2-hydroxy-6-oxonona-2,4-dienedioate hydrolase: AWC36_00355.
  Phenylacetic acid <=> Phenylacetyl-CoA. ATP + Phenylacetic acid + CoA <=> AMP + Diphosphate + Phenylacetyl-CoA (R02539, EC 6.2.1.30). Catalysed by phenylacetate-CoA ligase: AWC36_11245.
  (3S)-3-Hydroxyadipyl-CoA <=> 3-Oxoadipyl-CoA. (3S)-3-Hydroxyadipyl-CoA + NAD+ <=> 3-Oxoadipyl-CoA + NADH + H+ (R06941, EC 1.1.1.157). Catalysed by 3-hydroxybutyryl-CoA dehydrogenase: AWC36_04210.
  3-Oxoadipyl-CoA <=> Succinyl-CoA. Succinyl-CoA + Acetyl-CoA <=> CoA + 3-Oxoadipyl-CoA (R00829, EC 2.3.1.16). Catalysed by acetyl-CoA acyltransferase: AWC36_10230.
  Coproporphyrin III <=> Fe-coproporphyrin III. Fe-coproporphyrin III + 2 H+ <=> Coproporphyrin III + Fe2+ (R11329, EC 4.99.1.9). Catalysed by protoporphyrin/coproporphyrin ferrochelatase: AWC36_12750.
  (Z)-But-2-ene-1,2,3-tricarboxylate <=> (2S,3R)-3-Hydroxybutane-1,2,3-tricarboxylate. (2S,3R)-3-Hydroxybutane-1,2,3-tricarboxylate <=> (Z)-But-2-ene-1,2,3-tricarboxylate + H2O (R04425, EC 4.2.1.99). Catalysed by aconitate hydratase 2 / 2-methylisocitrate dehydratase: AWC36_23005; aconitate hydratase A / 2-methylisocitrate dehydratase: AWC36_06565.
  L-Leucine <=> 4-Methyl-2-oxopentanoate. L-Leucine + 2-Oxoglutarate <=> 4-Methyl-2-oxopentanoate + L-Glutamate (R01090, EC 2.6.1.42). Catalysed by branched-chain amino acid aminotransferase: AWC36_19885.
  D-Fructose 6-phosphate <=> D-Mannose 6-phosphate. D-Mannose 6-phosphate <=> D-Fructose 6-phosphate (R00772, EC 5.3.1.8). Catalysed by mannose-6-phosphate isomerase: AWC36_07670.
  Oxaloacetate <=> L-Aspartate. L-Aspartate + 2-Oxoglutarate <=> Oxaloacetate + L-Glutamate (R00355, EC 2.6.1.1). Catalysed by aspartate aminotransferase: AWC36_04855, AWC36_14230, AWC36_15015; aspartate aminotransferase: AWC36_09010.
  Pyruvate <=> L-Alanine. L-Alanine + 2-Oxoglutarate <=> Pyruvate + L-Glutamate (R00258, EC 2.6.1.2). Catalysed by alanine-synthesizing transaminase: AWC36_03190.
  N-Acetyl-L-citrulline <=> L-Citrulline. N-Acetyl-L-citrulline + H2O <=> Acetate + L-Citrulline (R09107, EC 3.5.1.16). Catalysed by acetylornithine deacetylase: AWC36_14135, AWC36_19735.
  Anthraniloyl-CoA <=> 2-Methylquinolin-4-ol. Anthraniloyl-CoA + 2 Malonyl-CoA <=> 2-Methylquinolin-4-ol + 3 CO2 + 3 CoA (R12049, EC 2.3.1.-). Catalysed by acyl carrier protein: AWC36_05500.
